Metabolic pathways - Pseudomonas iranensis (part 2 of 9)
KEGG pathway pie01100
Organism: Pseudomonas iranensis (Prokaryotes > Bacteria > other Gammaproteobacteria > Pseudomonas)
Projected from a reference pathway through KEGG orthologs, so not all of it need apply to this organism.
Only part of this genome's gene assignments is listed here.

Pentose phosphate pathway (Pentose phosphate cycle) (module M00004, complete in this genome):
(8) D-Erythrose 4-phosphate + D-Xylulose 5-phosphate <=> D-Fructose 6-phosphate + D-Glyceraldehyde 3-phosphate. D-Fructose 6-phosphate + D-Glyceraldehyde 3-phosphate <=> D-Erythrose 4-phosphate + D-Xylulose 5-phosphate (R01067, EC 2.2.1.1). Catalysed by transketolase: HU724_012490, HU724_012495, tkt.
(9) D-Fructose 6-phosphate <=> alpha-D-Glucose 6-phosphate. alpha-D-Glucose 6-phosphate <=> D-Fructose 6-phosphate (R13199, EC 5.3.1.9). Catalysed by glucose-6-phosphate isomerase: pgi (HU724_024030).
(10) alpha-D-Glucose 6-phosphate <=> beta-D-Glucose 6-phosphate (R02739, EC 5.1.3.15, 5.3.1.9). Catalysed by glucose-6-phosphate 1-epimerase: HU724_000545; glucose-6-phosphate isomerase: pgi.

Valine/isoleucine biosynthesis, pyruvate => valine / 2-oxobutanoate => isoleucine (module M00019, complete in this genome):
(1) Pyruvate <=> (S)-2-Acetolactate. (S)-2-Acetolactate + CO2 <=> 2 Pyruvate (R00226, EC 2.2.1.6). Catalysed by acetolactate synthase I/II/III large subunit: HU724_013930, HU724_022300, HU724_023905; acetolactate synthase I/III small subunit: ilvN (HU724_023900).
(2) (S)-2-Acetolactate <=> 3-Hydroxy-3-methyl-2-oxobutanoic acid (R05071, EC 1.1.1.86). Catalysed by ketol-acid reductoisomerase: ilvC (HU724_023895).
(3) 3-Hydroxy-3-methyl-2-oxobutanoic acid => (R)-2,3-Dihydroxy-3-methylbutanoate. (R)-2,3-Dihydroxy-3-methylbutanoate + NADP+ <=> 3-Hydroxy-3-methyl-2-oxobutanoic acid + NADPH + H+ (R04440, EC 1.1.1.86). Catalysed by ketol-acid reductoisomerase: ilvC.
* Alternative to steps 2-3: (S)-2-Acetolactate => (R)-2,3-Dihydroxy-3-methylbutanoate. (R)-2,3-Dihydroxy-3-methylbutanoate + NADP+ <=> (S)-2-Acetolactate + NADPH + H+ (R04439, EC 1.1.1.86). Catalysed by ketol-acid reductoisomerase: ilvC.
(4) (R)-2,3-Dihydroxy-3-methylbutanoate <=> 3-Methyl-2-oxobutanoic acid. (R)-2,3-Dihydroxy-3-methylbutanoate <=> 3-Methyl-2-oxobutanoic acid + H2O (R04441, EC 4.2.1.9). Catalysed by dihydroxy-acid dehydratase: ilvD (HU724_026725).
(5) 3-Methyl-2-oxobutanoic acid <=> L-Valine. L-Valine + 2-Oxoglutarate <=> 3-Methyl-2-oxobutanoic acid + L-Glutamate (R01214, EC 2.6.1.42). Catalysed by branched-chain amino acid aminotransferase: HU724_017575.
(6) New starting compound: 2-Oxobutanoate <=> (S)-2-Aceto-2-hydroxybutanoate. Pyruvate + 2-Oxobutanoate <=> (S)-2-Aceto-2-hydroxybutanoate + CO2 (R08648, EC 2.2.1.6). Catalysed by acetolactate synthase I/II/III large subunit: HU724_013930, HU724_022300, HU724_023905; acetolactate synthase I/III small subunit: ilvN.
(7) (S)-2-Aceto-2-hydroxybutanoate <=> (R)-3-Hydroxy-3-methyl-2-oxopentanoate (R05069, EC 1.1.1.86). Catalysed by ketol-acid reductoisomerase: ilvC.
(8) (R)-3-Hydroxy-3-methyl-2-oxopentanoate => (R)-2,3-Dihydroxy-3-methylpentanoate. (R)-2,3-Dihydroxy-3-methylpentanoate + NADP+ <=> (R)-3-Hydroxy-3-methyl-2-oxopentanoate + NADPH + H+ (R05068, EC 1.1.1.86). Catalysed by ketol-acid reductoisomerase: ilvC.
(9) (R)-2,3-Dihydroxy-3-methylpentanoate <=> (S)-3-Methyl-2-oxopentanoic acid. (R)-2,3-Dihydroxy-3-methylpentanoate <=> (S)-3-Methyl-2-oxopentanoic acid + H2O (R05070, EC 4.2.1.9). Catalysed by dihydroxy-acid dehydratase: ilvD.
(10) (S)-3-Methyl-2-oxopentanoic acid <=> L-Isoleucine. L-Isoleucine + 2-Oxoglutarate <=> (S)-3-Methyl-2-oxopentanoic acid + L-Glutamate (R02199, EC 2.6.1.42). Catalysed by branched-chain amino acid aminotransferase: HU724_017575.

Histidine biosynthesis, PRPP => histidine (module M00026, complete in this genome):
(1) 5-Phospho-alpha-D-ribose 1-diphosphate <=> 1-(5-Phospho-D-ribosyl)-ATP. 1-(5-Phospho-D-ribosyl)-ATP + Diphosphate <=> ATP + 5-Phospho-alpha-D-ribose 1-diphosphate (R01071, EC 2.4.2.17). Catalysed by ATP phosphoribosyltransferase: HU724_005255.
(2) 1-(5-Phospho-D-ribosyl)-ATP <=> Phosphoribosyl-AMP. 1-(5-Phospho-D-ribosyl)-ATP + H2O <=> Phosphoribosyl-AMP + Diphosphate (R04035, EC 3.6.1.31). Catalysed by phosphoribosyl-ATP pyrophosphohydrolase: HU724_002780.
(3) Phosphoribosyl-AMP <=> 5-(5-Phospho-D-ribosylaminoformimino)-1-(5-phosphoribosyl)-imidazole-4-carboxamide. Phosphoribosyl-AMP + H2O <=> 5-(5-Phospho-D-ribosylaminoformimino)-1-(5-phosphoribosyl)-imidazole-4-carboxamide (R04037, EC 3.5.4.19). Catalysed by phosphoribosyl-AMP cyclohydrolase: hisI (HU724_002785).
(4) 5-(5-Phospho-D-ribosylaminoformimino)-1-(5-phosphoribosyl)-imidazole-4-carboxamide <=> N-(5'-Phospho-D-1'-ribulosylformimino)-5-amino-1-(5''-phospho-D-ribosyl)-4-imidazolecarboxamide (R04640, EC 5.3.1.16). Catalysed by phosphoribosylformimino-5-aminoimidazole carboxamide ribotide isomerase: hisA (HU724_002525).
(5) N-(5'-Phospho-D-1'-ribulosylformimino)-5-amino-1-(5''-phospho-D-ribosyl)-4-imidazolecarboxamide <=> D-erythro-1-(Imidazol-4-yl)glycerol 3-phosphate. N-(5'-Phospho-D-1'-ribulosylformimino)-5-amino-1-(5''-phospho-D-ribosyl)-4-imidazolecarboxamide + L-Glutamine <=> D-erythro-1-(Imidazol-4-yl)glycerol 3-phosphate + 1-(5'-Phosphoribosyl)-5-amino-4-imidazolecarboxamide + L-Glutamate (R04558, EC 4.3.2.10). Catalysed by imidazole glycerol-phosphate synthase subunit HisF: hisF (HU724_002530); imidazole glycerol-phosphate synthase subunit HisH: hisH (HU724_002515).
(6) D-erythro-1-(Imidazol-4-yl)glycerol 3-phosphate <=> 3-(Imidazol-4-yl)-2-oxopropyl phosphate. D-erythro-1-(Imidazol-4-yl)glycerol 3-phosphate <=> 3-(Imidazol-4-yl)-2-oxopropyl phosphate + H2O (R03457, EC 4.2.1.19). Catalysed by imidazoleglycerol-phosphate dehydratase: hisB (HU724_002510).
(7) 3-(Imidazol-4-yl)-2-oxopropyl phosphate <=> L-Histidinol phosphate. L-Histidinol phosphate + 2-Oxoglutarate <=> 3-(Imidazol-4-yl)-2-oxopropyl phosphate + L-Glutamate (R03243, EC 2.6.1.9). Catalysed by histidinol-phosphate aminotransferase: hisC (HU724_005265), hisC (HU724_020385).
(8) L-Histidinol phosphate <=> L-Histidinol. L-Histidinol phosphate + H2O <=> L-Histidinol + Orthophosphate (R03013, EC 3.1.3.15). Catalysed by histidinol-phosphatase: HU724_009110, HU724_026825.
(9) L-Histidinol <=> L-Histidinal. L-Histidinol + NAD+ <=> L-Histidinal + NADH + H+ (R03012, EC 1.1.1.23). Catalysed by histidinol dehydrogenase: hisD (HU724_005260).
(10) L-Histidinal <=> L-Histidine. L-Histidinal + H2O + NAD+ <=> L-Histidine + NADH + H+ (R01163, EC 1.1.1.23). Catalysed by histidinol dehydrogenase: hisD.

Lysine biosynthesis, succinyl-DAP pathway, aspartate => lysine (module M00016, complete in this genome):
(1) L-Aspartate <=> 4-Phospho-L-aspartate. ATP + L-Aspartate <=> ADP + 4-Phospho-L-aspartate (R00480, EC 2.7.2.4). Catalysed by aspartate kinase: HU724_021390.
(2) 4-Phospho-L-aspartate <=> L-Aspartate 4-semialdehyde. L-Aspartate 4-semialdehyde + Orthophosphate + NADP+ <=> 4-Phospho-L-aspartate + NADPH + H+ (R02291, EC 1.2.1.11). Catalysed by aspartate-semialdehyde dehydrogenase: asd (HU724_010235).
(3) L-Aspartate 4-semialdehyde <=> (2S,4S)-4-Hydroxy-2,3,4,5-tetrahydrodipicolinate. L-Aspartate 4-semialdehyde + Pyruvate <=> (2S,4S)-4-Hydroxy-2,3,4,5-tetrahydrodipicolinate + H2O (R10147, EC 4.3.3.7). Catalysed by 4-hydroxy-tetrahydrodipicolinate synthase: dapA (HU724_007555), HU724_013215.
(4) (2S,4S)-4-Hydroxy-2,3,4,5-tetrahydrodipicolinate <=> 2,3,4,5-Tetrahydrodipicolinate. 2,3,4,5-Tetrahydrodipicolinate + NAD+ + H2O <=> (2S,4S)-4-Hydroxy-2,3,4,5-tetrahydrodipicolinate + NADH + H+ (R04198, EC 1.17.1.8). Catalysed by 4-hydroxy-tetrahydrodipicolinate reductase: dapB (HU724_004715). Alternatively: 2,3,4,5-Tetrahydrodipicolinate + NADP+ + H2O <=> (2S,4S)-4-Hydroxy-2,3,4,5-tetrahydrodipicolinate + NADPH + H+ (R04199, EC 1.17.1.8). Catalysed by 4-hydroxy-tetrahydrodipicolinate reductase: dapB.
(5) 2,3,4,5-Tetrahydrodipicolinate <=> N-Succinyl-2-L-amino-6-oxoheptanedioate. Succinyl-CoA + 2,3,4,5-Tetrahydrodipicolinate + H2O <=> CoA + N-Succinyl-2-L-amino-6-oxoheptanedioate (R04365, EC 2.3.1.117). Catalysed by 2,3,4,5-tetrahydropyridine-2,6-dicarboxylate N-succinyltransferase: dapD (HU724_006310).
(6) N-Succinyl-2-L-amino-6-oxoheptanedioate <=> N-Succinyl-LL-2,6-diaminoheptanedioate. N-Succinyl-LL-2,6-diaminoheptanedioate + 2-Oxoglutarate <=> N-Succinyl-2-L-amino-6-oxoheptanedioate + L-Glutamate (R04475, EC 2.6.1.17). Catalysed by acetylornithine/N-succinyldiaminopimelate aminotransferase: HU724_023080, HU724_025805; N-succinyldiaminopimelate aminotransferase: dapC (HU724_006330).
(7) N-Succinyl-LL-2,6-diaminoheptanedioate <=> LL-2,6-Diaminoheptanedioate. N-Succinyl-LL-2,6-diaminoheptanedioate + H2O <=> Succinate + LL-2,6-Diaminoheptanedioate (R02734, EC 3.5.1.18). Catalysed by succinyl-diaminopimelate desuccinylase: dapE (HU724_006285).
(8) LL-2,6-Diaminoheptanedioate <=> meso-2,6-Diaminoheptanedioate (R02735, EC 5.1.1.7). Catalysed by diaminopimelate epimerase: HU724_018885, dapF (HU724_027380).
(9) meso-2,6-Diaminoheptanedioate <=> L-Lysine. meso-2,6-Diaminoheptanedioate <=> L-Lysine + CO2 (R00451, EC 4.1.1.20). Catalysed by diaminopimelate decarboxylase: lysA (HU724_027375).

Cobalamin biosynthesis, cobyrinate a,c-diamide => cobalamin (module M00122, complete in this genome):
(1) Cob(II)yrinate a,c diamide <=> Adenosyl cobyrinate a,c diamide. 2 ATP + 2 Cob(II)yrinate a,c diamide + [Reduced NADPH---hemoprotein reductase] <=> 2 Triphosphate + 2 Adenosyl cobyrinate a,c diamide + [Oxidized NADPH---hemoprotein reductase] (R12184, EC 2.5.1.17). Catalysed by cob(I)alamin adenosyltransferase: HU724_022075; cob(I)alamin adenosyltransferase: cobO (HU724_008890).
(2) Adenosyl cobyrinate a,c diamide <=> Adenosyl cobyrinate hexaamide. Adenosyl cobyrinate a,c diamide + 4 L-Glutamine + 4 ATP + 4 H2O <=> Adenosyl cobyrinate hexaamide + 4 L-Glutamate + 4 Orthophosphate + 4 ADP (R05225, EC 6.3.5.10). Catalysed by adenosylcobyric acid synthase: HU724_008915.
(3) Adenosyl cobyrinate hexaamide <=> Adenosyl cobinamide. ATP + Adenosyl cobyrinate hexaamide + (R)-1-Aminopropan-2-ol <=> ADP + Orthophosphate + Adenosyl cobinamide (R07302, EC 6.3.1.10). Catalysed by cobalamin biosynthesis protein CobC: cobD (HU724_008910); adenosylcobinamide-phosphate synthase: cbiB (HU724_008905).
(4) Adenosyl cobinamide <=> Adenosyl cobinamide phosphate. Adenosyl cobinamide + ATP <=> Adenosyl cobinamide phosphate + ADP (R05221, EC 2.7.1.156). Catalysed by adenosylcobinamide kinase / adenosylcobinamide-phosphate guanylyltransferase: cobU (HU724_008920). Alternatively: Adenosyl cobinamide + GTP <=> Adenosyl cobinamide phosphate + GDP (R06558, EC 2.7.1.156). Catalysed by adenosylcobinamide kinase / adenosylcobinamide-phosphate guanylyltransferase: cobU.
* Alternative to steps 3-4: Adenosyl cobyrinate hexaamide <=> Adenosyl cobinamide phosphate. Adenosyl cobyrinate hexaamide + D-1-Aminopropan-2-ol O-phosphate + ATP <=> Adenosyl cobinamide phosphate + ADP + Orthophosphate (R06529, EC 6.3.1.10). Catalysed by cobalamin biosynthesis protein CobC: cobD; adenosylcobinamide-phosphate synthase: cbiB.
(5) Adenosyl cobinamide phosphate <=> Adenosine-GDP-cobinamide. Adenosyl cobinamide phosphate + GTP <=> Adenosine-GDP-cobinamide + Diphosphate (R05222, EC 2.7.7.62). Catalysed by adenosylcobinamide kinase / adenosylcobinamide-phosphate guanylyltransferase: cobU.
(6) New starting compound: Dimethylbenzimidazole <=> N1-(5-Phospho-alpha-D-ribosyl)-5,6-dimethylbenzimidazole. Nicotinate D-ribonucleotide + Dimethylbenzimidazole <=> Nicotinate + N1-(5-Phospho-alpha-D-ribosyl)-5,6-dimethylbenzimidazole + H+ (R04148, EC 2.4.2.21). Catalysed by nicotinate-nucleotide--dimethylbenzimidazole phosphoribosyltransferase: cobT (HU724_008925).
(7) N1-(5-Phospho-alpha-D-ribosyl)-5,6-dimethylbenzimidazole <=> alpha-Ribazole. N1-(5-Phospho-alpha-D-ribosyl)-5,6-dimethylbenzimidazole + H2O <=> alpha-Ribazole + Orthophosphate (R04594, EC 3.1.3.73). Catalysed by alpha-ribazole phosphatase: HU724_008930.
(8) Adenosine-GDP-cobinamide + alpha-Ribazole <=> Cobamide coenzyme. Cobamide coenzyme + GMP <=> Adenosine-GDP-cobinamide + alpha-Ribazole (R05223, EC 2.7.8.26). Catalysed by adenosylcobinamide-GDP ribazoletransferase: HU724_008935.

Pimeloyl-ACP biosynthesis, BioC-BioH pathway, malonyl-ACP => pimeloyl-ACP (module M00572, complete in this genome):
(1) Malonyl-[acyl-carrier protein] <=> Malonyl-[acp] methyl ester. S-Adenosyl-L-methionine + Malonyl-[acyl-carrier protein] <=> S-Adenosyl-L-homocysteine + Malonyl-[acp] methyl ester (R09543, EC 2.1.1.197). Catalysed by malonyl-CoA O-methyltransferase: bioC (HU724_025845).
(2) Malonyl-[acp] methyl ester <=> 3-Ketoglutaryl-[acp] methyl ester. Malonyl-[acp] methyl ester + Malonyl-[acyl-carrier protein] <=> 3-Ketoglutaryl-[acp] methyl ester + CO2 + Acyl-carrier protein (R10115, EC 2.3.1.179, 2.3.1.41). Catalysed by 3-oxoacyl-[acyl-carrier-protein] synthase I: HU724_003015, fabB; 3-oxoacyl-[acyl-carrier-protein] synthase II: HU724_003000, fabF.
(3) 3-Ketoglutaryl-[acp] methyl ester <=> 3-Hydroxyglutaryl-[acp] methyl ester. 3-Ketoglutaryl-[acp] methyl ester + NADPH + H+ <=> 3-Hydroxyglutaryl-[acp] methyl ester + NADP+ (R10116, EC 1.1.1.100). Catalysed by 3-oxoacyl-[acyl-carrier protein] reductase: fabG, HU724_004200, HU724_009515, HU724_022460.
(4) 3-Hydroxyglutaryl-[acp] methyl ester <=> Enoylglutaryl-[acp] methyl ester. 3-Hydroxyglutaryl-[acp] methyl ester <=> Enoylglutaryl-[acp] methyl ester + H2O (R10117, EC 4.2.1.59). Catalysed by 3-hydroxyacyl-[acyl-carrier-protein] dehydratase: fabZ.
(5) Enoylglutaryl-[acp] methyl ester <=> Glutaryl-[acp] methyl ester. Enoylglutaryl-[acp] methyl ester + NADPH + H+ <=> Glutaryl-[acp] methyl ester + NADP+ (R10118, EC 1.3.1.10). Catalysed by enoyl-[acyl-carrier protein] reductase I: HU724_011410.
(6) Glutaryl-[acp] methyl ester <=> 3-Ketopimeloyl-[acp] methyl ester. Glutaryl-[acp] methyl ester + Malonyl-[acyl-carrier protein] <=> 3-Ketopimeloyl-[acp] methyl ester + CO2 + Acyl-carrier protein (R10119, EC 2.3.1.179, 2.3.1.41). Catalysed by 3-oxoacyl-[acyl-carrier-protein] synthase I: HU724_003015, fabB; 3-oxoacyl-[acyl-carrier-protein] synthase II: HU724_003000, fabF.
(7) 3-Ketopimeloyl-[acp] methyl ester <=> 3-Hydroxypimeloyl-[acp] methyl ester. 3-Ketopimeloyl-[acp] methyl ester + NADPH + H+ <=> 3-Hydroxypimeloyl-[acp] methyl ester + NADP+ (R10120, EC 1.1.1.100). Catalysed by 3-oxoacyl-[acyl-carrier protein] reductase: fabG, HU724_004200, HU724_009515, HU724_022460.
(8) 3-Hydroxypimeloyl-[acp] methyl ester <=> Enoylpimeloyl-[acp] methyl ester. 3-Hydroxypimeloyl-[acp] methyl ester <=> Enoylpimeloyl-[acp] methyl ester + H2O (R10121, EC 4.2.1.59). Catalysed by 3-hydroxyacyl-[acyl-carrier-protein] dehydratase: fabZ.
(9) Enoylpimeloyl-[acp] methyl ester <=> Pimeloyl-[acyl-carrier protein] methyl ester. Enoylpimeloyl-[acp] methyl ester + NADPH + H+ <=> Pimeloyl-[acyl-carrier protein] methyl ester + NADP+ (R10122, EC 1.3.1.10). Catalysed by enoyl-[acyl-carrier protein] reductase I: HU724_011410.
(10) Pimeloyl-[acyl-carrier protein] methyl ester <=> Pimeloyl-[acyl-carrier protein]. Pimeloyl-[acyl-carrier protein] methyl ester + H2O <=> Pimeloyl-[acyl-carrier protein] + Methanol (R09725, EC 3.1.1.85). Catalysed by pimeloyl-[acyl-carrier protein] methyl ester esterase: HU724_025850.

Riboflavin biosynthesis, plants and bacteria, GTP => riboflavin/FMN/FAD (module M00125, complete in this genome):
(1) GTP <=> 2,5-Diamino-6-(5-phospho-D-ribosylamino)pyrimidin-4(3H)-one. GTP + 4 H2O <=> Formate + 2,5-Diamino-6-(5-phospho-D-ribosylamino)pyrimidin-4(3H)-one + 2 Orthophosphate (R00425, EC 3.5.4.25). Catalysed by GTP cyclohydrolase II: ribA (HU724_025000); 3,4-dihydroxy 2-butanone 4-phosphate synthase / GTP cyclohydrolase II: HU724_016545, HU724_025030.
(2) 2,5-Diamino-6-(5-phospho-D-ribosylamino)pyrimidin-4(3H)-one <=> 5-Amino-6-(5'-phosphoribosylamino)uracil. 2,5-Diamino-6-(5-phospho-D-ribosylamino)pyrimidin-4(3H)-one + H2O <=> 5-Amino-6-(5'-phosphoribosylamino)uracil + Ammonia (R03459, EC 3.5.4.26). Catalysed by diaminohydroxyphosphoribosylaminopyrimidine deaminase / 5-amino-6-(5-phosphoribosylamino)uracil reductase: ribD (HU724_025040).
(3) 5-Amino-6-(5'-phosphoribosylamino)uracil <=> 5-Amino-6-(5'-phospho-D-ribitylamino)uracil. 5-Amino-6-(5'-phospho-D-ribitylamino)uracil + NADP+ <=> 5-Amino-6-(5'-phosphoribosylamino)uracil + NADPH + H+ (R03458, EC 1.1.1.193). Catalysed by diaminohydroxyphosphoribosylaminopyrimidine deaminase / 5-amino-6-(5-phosphoribosylamino)uracil reductase: ribD.
(4) 5-Amino-6-(5'-phospho-D-ribitylamino)uracil <=> 5-Amino-6-(1-D-ribitylamino)uracil. 5-Amino-6-(5'-phospho-D-ribitylamino)uracil + H2O <=> 5-Amino-6-(1-D-ribitylamino)uracil + Orthophosphate (R07280, EC 3.1.3.104). Catalysed by FMN hydrolase / 5-amino-6-(5-phospho-D-ribitylamino)uracil phosphatase: HU724_027395.
(5) New starting compound: D-Ribulose 5-phosphate <=> L-3,4-Dihydroxybutan-2-one 4-phosphate. D-Ribulose 5-phosphate <=> L-3,4-Dihydroxybutan-2-one 4-phosphate + Formate (R07281, EC 4.1.99.12). Catalysed by 3,4-dihydroxy 2-butanone 4-phosphate synthase / GTP cyclohydrolase II: HU724_016545, HU724_025030.
(6) 5-Amino-6-(1-D-ribitylamino)uracil + L-3,4-Dihydroxybutan-2-one 4-phosphate <=> 6,7-Dimethyl-8-(D-ribityl)lumazine. 5-Amino-6-(1-D-ribitylamino)uracil + L-3,4-Dihydroxybutan-2-one 4-phosphate <=> 6,7-Dimethyl-8-(D-ribityl)lumazine + 2 H2O + Orthophosphate (R04457, EC 2.5.1.78). Catalysed by 6,7-dimethyl-8-ribityllumazine synthase: HU724_021405, ribE (HU724_025025).
(7) 6,7-Dimethyl-8-(D-ribityl)lumazine <=> Riboflavin. 2 6,7-Dimethyl-8-(D-ribityl)lumazine <=> Riboflavin + 5-Amino-6-(1-D-ribitylamino)uracil (R00066, EC 2.5.1.9). Catalysed by riboflavin synthase: HU724_025035.
(8) Riboflavin <=> FMN. ATP + Riboflavin <=> ADP + FMN (R00549, EC 2.7.1.26). Catalysed by riboflavin kinase / FMN adenylyltransferase: ribF (HU724_024240).
(9) FMN <=> FAD. ATP + FMN <=> Diphosphate + FAD (R00161, EC 2.7.7.2). Catalysed by riboflavin kinase / FMN adenylyltransferase: ribF.

Methionine salvage pathway (module M00034, complete in this genome):
(1) L-Methionine <=> S-Adenosyl-L-methionine. Orthophosphate + Diphosphate + S-Adenosyl-L-methionine <=> ATP + L-Methionine + H2O (R00177, EC 2.5.1.6). Catalysed by S-adenosylmethionine synthetase: metK (HU724_026290).
(2) S-Adenosyl-L-methionine <=> S-Adenosylmethioninamine. S-Adenosyl-L-methionine + H+ <=> S-Adenosylmethioninamine + CO2 (R00178, EC 4.1.1.50). Catalysed by S-adenosylmethionine decarboxylase: speD (HU724_025535).
(3) S-Adenosylmethioninamine <=> 5'-Methylthioadenosine. S-Adenosylmethioninamine + Putrescine <=> 5'-Methylthioadenosine + Spermidine (R01920, EC 2.5.1.16). Catalysed by spermidine synthase: speE (HU724_009380).
(4) 5'-Methylthioadenosine <=> 5-Methylthio-D-ribose. Reaction R01401.
(5) 5-Methylthio-D-ribose <=> S-Methyl-5-thio-D-ribose 1-phosphate. Reaction R04143.
* Alternative to steps 4-5: 5'-Methylthioadenosine <=> S-Methyl-5-thio-D-ribose 1-phosphate. 5'-Methylthioadenosine + Orthophosphate <=> Adenine + S-Methyl-5-thio-D-ribose 1-phosphate (R01402, EC 2.4.2.28). Catalysed by purine-nucleoside/S-methyl-5'-thioadenosine phosphorylase / adenosine deaminase: pgeF (HU724_024150).
(6) S-Methyl-5-thio-D-ribose 1-phosphate <=> S-Methyl-5-thio-D-ribulose 1-phosphate (R04420, EC 5.3.1.23). Catalysed by methylthioribose-1-phosphate isomerase: mtnA (HU724_020405).
(7) S-Methyl-5-thio-D-ribulose 1-phosphate <=> 2,3-Diketo-5-methylthiopentyl-1-phosphate. S-Methyl-5-thio-D-ribulose 1-phosphate <=> 2,3-Diketo-5-methylthiopentyl-1-phosphate + H2O (R07392, EC 4.2.1.109). Catalysed by methylthioribulose-1-phosphate dehydratase: HU724_009340.
(8) 2,3-Diketo-5-methylthiopentyl-1-phosphate <=> 2-Hydroxy-3-keto-5-methylthiopentenyl-1-phosphate. Reaction R07393.
(9) 2-Hydroxy-3-keto-5-methylthiopentenyl-1-phosphate <=> 1,2-Dihydroxy-5-(methylthio)pent-1-en-3-one. Reaction R07394.
* Alternative to steps 8-9: 2,3-Diketo-5-methylthiopentyl-1-phosphate <=> 1,2-Dihydroxy-5-(methylthio)pent-1-en-3-one. 2,3-Diketo-5-methylthiopentyl-1-phosphate + H2O <=> 1,2-Dihydroxy-5-(methylthio)pent-1-en-3-one + Orthophosphate (R07395, EC 3.1.3.77). Catalysed by enolase-phosphatase E1: mtnC (HU724_009350).
(10) 1,2-Dihydroxy-5-(methylthio)pent-1-en-3-one <=> 4-Methylthio-2-oxobutanoic acid. 1,2-Dihydroxy-5-(methylthio)pent-1-en-3-one + Oxygen <=> 4-Methylthio-2-oxobutanoic acid + Formate (R07364, EC 1.13.11.54). Catalysed by 1,2-dihydroxy-3-keto-5-methylthiopentene dioxygenase: HU724_009345.
(11) 4-Methylthio-2-oxobutanoic acid <=> L-Methionine. 4-Methylthio-2-oxobutanoic acid + L-Glutamate <=> L-Methionine + 2-Oxoglutarate (R07396, EC 2.6.1.57). Catalysed by aromatic-amino-acid transaminase: HU724_010130.

Leucine degradation, leucine => acetoacetate + acetyl-CoA (module M00036, complete in this genome):
(1) L-Leucine <=> 4-Methyl-2-oxopentanoate. L-Leucine + 2-Oxoglutarate <=> 4-Methyl-2-oxopentanoate + L-Glutamate (R01090, EC 2.6.1.42). Catalysed by branched-chain amino acid aminotransferase: HU724_017575.
(2) 4-Methyl-2-oxopentanoate + Enzyme N6-(lipoyl)lysine => [Dihydrolipoyllysine-residue (2-methylpropanoyl)transferase] S-(3-methylbutanoyl)dihydrolipoyllysine. 4-Methyl-2-oxopentanoate + Thiamin diphosphate <=> 3-Methyl-1-hydroxybutyl-ThPP + CO2 (R07601, EC 1.2.4.4). Catalysed by 2-oxoisovalerate dehydrogenase E1 component subunit alpha: HU724_017555; 2-oxoisovalerate dehydrogenase E1 component subunit beta: HU724_017560. Then: 3-Methyl-1-hydroxybutyl-ThPP + Enzyme N6-(lipoyl)lysine <=> [Dihydrolipoyllysine-residue (2-methylpropanoyl)transferase] S-(3-methylbutanoyl)dihydrolipoyllysine + Thiamin diphosphate (R07602, EC 1.2.4.4). Catalysed by 2-oxoisovalerate dehydrogenase E1 component subunit alpha: HU724_017555; 2-oxoisovalerate dehydrogenase E1 component subunit beta: HU724_017560.
(3) [Dihydrolipoyllysine-residue (2-methylpropanoyl)transferase] S-(3-methylbutanoyl)dihydrolipoyllysine <=> 3-Methylbutanoyl-CoA + Enzyme N6-(dihydrolipoyl)lysine. 3-Methylbutanoyl-CoA + Enzyme N6-(dihydrolipoyl)lysine <=> CoA + [Dihydrolipoyllysine-residue (2-methylpropanoyl)transferase] S-(3-methylbutanoyl)dihydrolipoyllysine (R04097, EC 2.3.1.168). Catalysed by 2-oxoisovalerate dehydrogenase E2 component (dihydrolipoyl transacylase): HU724_017565.
(4) Enzyme N6-(dihydrolipoyl)lysine <=> Enzyme N6-(lipoyl)lysine. Reaction R07618 (lpdA), as in step 6 of module M00009.
(5) From the product of step 3: 3-Methylbutanoyl-CoA <=> 3-Methylcrotonyl-CoA. 3-Methylbutanoyl-CoA + FAD <=> 3-Methylcrotonyl-CoA + FADH2 (R04095, EC 1.3.8.4, 1.3.8.7). Catalysed by acyl-CoA dehydrogenase: HU724_009805, HU724_018255; isovaleryl-CoA dehydrogenase: HU724_018280.
(6) 3-Methylcrotonyl-CoA <=> 3-Methylglutaconyl-CoA. ATP + 3-Methylcrotonyl-CoA + HCO3- <=> ADP + Orthophosphate + 3-Methylglutaconyl-CoA (R04138, EC 6.4.1.4). Catalysed by 3-methylcrotonyl-CoA carboxylase alpha subunit: HU724_018295; 3-methylcrotonyl-CoA carboxylase beta subunit: HU724_018285.
(7) 3-Methylglutaconyl-CoA <=> (S)-3-Hydroxy-3-methylglutaryl-CoA. (S)-3-Hydroxy-3-methylglutaryl-CoA <=> 3-Methylglutaconyl-CoA + H2O (R02085, EC 4.2.1.18). Catalysed by methylglutaconyl-CoA hydratase: HU724_018290.
(8) (S)-3-Hydroxy-3-methylglutaryl-CoA <=> Acetoacetate. (S)-3-Hydroxy-3-methylglutaryl-CoA <=> Acetyl-CoA + Acetoacetate (R01360, EC 4.1.3.4). Catalysed by hydroxymethylglutaryl-CoA lyase: HU724_007295, HU724_018270.

Ubiquinone biosynthesis, prokaryotes, chorismate (+ polyprenyl-PP) => ubiquinol (module M00117, complete in this genome):
(1) Chorismate <=> 4-Hydroxybenzoate. 4-Hydroxybenzoate + Pyruvate <=> Chorismate (R01302, EC 4.1.3.40). Catalysed by chorismate lyase: HU724_000470.
(2) 4-Hydroxybenzoate + all-trans-Polyprenyl diphosphate <=> 4-Hydroxy-3-polyprenylbenzoate. all-trans-Polyprenyl diphosphate + 4-Hydroxybenzoate <=> 4-Hydroxy-3-polyprenylbenzoate + Diphosphate (R05000, EC 2.5.1.39). Catalysed by 4-hydroxybenzoate polyprenyltransferase: ubiA (HU724_000475).
(3) 4-Hydroxy-3-polyprenylbenzoate <=> 2-Polyprenylphenol. 2-Polyprenylphenol + CO2 <=> 4-Hydroxy-3-polyprenylbenzoate (R04985, EC 4.1.1.98). Catalysed by 4-hydroxy-3-polyprenylbenzoate decarboxylase: ubiD (HU724_027165); flavin prenyltransferase: ubiX (HU724_024870).
(4) 2-Polyprenylphenol <=> 2-Polyprenyl-6-hydroxyphenol. 2-Polyprenylphenol + NADPH + H+ + Oxygen <=> 2-Polyprenyl-6-hydroxyphenol + NADP+ + H2O (R08768, EC 1.14.13.240). Catalysed by 2-polyprenylphenol 6-hydroxylase: HU724_027075.
(5) 2-Polyprenyl-6-hydroxyphenol <=> 2-Polyprenyl-6-methoxyphenol. 2-Polyprenyl-6-hydroxyphenol + S-Adenosyl-L-methionine <=> 2-Polyprenyl-6-methoxyphenol + S-Adenosyl-L-homocysteine (R08769, EC 2.1.1.222). Catalysed by 2-polyprenyl-6-hydroxyphenyl methylase / 3-demethylubiquinone-9 3-methyltransferase: ubiG (HU724_020415).
(6) 2-Polyprenyl-6-methoxyphenol <=> 2-Methoxy-6-all-trans-polyprenyl-1,4-benzoquinol. 2-Polyprenyl-6-methoxyphenol + Oxygen <=> 2-Methoxy-6-all-trans-polyprenyl-1,4-benzoquinol + H2O (R12658, EC 1.14.13.-). Catalysed by 2-octaprenyl-6-methoxyphenol hydroxylase: ubiH (HU724_027080).
(7) 2-Methoxy-6-all-trans-polyprenyl-1,4-benzoquinol <=> 5-Methoxy-2-methyl-3-(all-trans-polyprenyl)benzene-1,4-diol. S-Adenosyl-L-methionine + 2-Methoxy-6-all-trans-polyprenyl-1,4-benzoquinol <=> S-Adenosyl-L-homocysteine + 5-Methoxy-2-methyl-3-(all-trans-polyprenyl)benzene-1,4-diol (R09737, EC 2.1.1.201). Catalysed by demethylmenaquinone methyltransferase / 2-methoxy-6-polyprenyl-1,4-benzoquinol methylase: ubiE (HU724_002800).
(8) 5-Methoxy-2-methyl-3-(all-trans-polyprenyl)benzene-1,4-diol <=> 3-Demethylubiquinol. 5-Methoxy-2-methyl-3-(all-trans-polyprenyl)benzene-1,4-diol + Reduced acceptor + Oxygen <=> 3-Demethylubiquinol + Acceptor + H2O (R12067, EC 1.14.99.60). Catalysed by 3-demethoxyubiquinol 3-hydroxylase: coq7 (HU724_025530).
(9) 3-Demethylubiquinol <=> Ubiquinol. S-Adenosyl-L-methionine + 3-Demethylubiquinol <=> S-Adenosyl-L-homocysteine + Ubiquinol (R12657, EC 2.1.1.64). Catalysed by 2-polyprenyl-6-hydroxyphenyl methylase / 3-demethylubiquinone-9 3-methyltransferase: ubiG.

Methylcitrate cycle (module M00982, complete in this genome):
(1) Oxaloacetate + Propanoyl-CoA <=> 2-Methylcitrate. 2-Methylcitrate + CoA <=> Propanoyl-CoA + Oxaloacetate + H2O (R00931, EC 2.3.3.5). Catalysed by 2-methylcitrate synthase: prpC.
(2) 2-Methylcitrate <=> 2-Methyl-trans-aconitate. 2-Methylcitrate <=> 2-Methyl-trans-aconitate + H2O (R11263, EC 4.2.1.117). Catalysed by 2-methylcitrate dehydratase (2-methyl-trans-aconitate forming): acnD (HU724_009580).
(3) 2-Methyl-trans-aconitate <=> (Z)-But-2-ene-1,2,3-tricarboxylate (R11264, EC 5.3.3.-). Catalysed by 2-methylaconitate isomerase: prpF (HU724_009585).
* Alternative to steps 2-3: 2-Methylcitrate <=> (Z)-But-2-ene-1,2,3-tricarboxylate. 2-Methylcitrate <=> (Z)-But-2-ene-1,2,3-tricarboxylate + H2O (R04424, EC 4.2.1.79). Catalysed by 2-methylcitrate dehydratase: prpD (HU724_009590).
(4) (Z)-But-2-ene-1,2,3-tricarboxylate <=> (2S,3R)-3-Hydroxybutane-1,2,3-tricarboxylate. (2S,3R)-3-Hydroxybutane-1,2,3-tricarboxylate <=> (Z)-But-2-ene-1,2,3-tricarboxylate + H2O (R04425, EC 4.2.1.99). Catalysed by aconitate hydratase 2 / 2-methylisocitrate dehydratase: acnB; aconitate hydratase A / 2-methylisocitrate dehydratase: acnA.
(5) (2S,3R)-3-Hydroxybutane-1,2,3-tricarboxylate <=> Succinate. (2S,3R)-3-Hydroxybutane-1,2,3-tricarboxylate <=> Pyruvate + Succinate (R00409, EC 4.1.3.30). Catalysed by isocitrate/methylisocitrate lyase: aceA (HU724_018045); methylisocitrate lyase: prpB (HU724_009570).
(6) Succinate <=> Fumarate. Reaction R02164 (sdhA, HU724_008750, sdhC, sdhD), as in step 8 of module M00009.
(7) Fumarate <=> (S)-Malate. Reaction R01082 (HU724_022245, HU724_005150, HU724_020470), as in step 9 of module M00009.
(8) (S)-Malate <=> Oxaloacetate. Reaction R00361 (mqo), as in step 10 of module M00009.

Deoxyribonucleotide biosynthesis, ADP/GDP/CDP/UDP => dATP/dGTP/dCTP/dUTP (module M00053, complete in this genome):
(1) ADP <=> dADP. dADP + Thioredoxin disulfide + H2O <=> Thioredoxin + ADP (R02017, EC 1.17.4.1). Catalysed by ribonucleoside-diphosphate reductase alpha chain: HU724_021250; ribonucleoside-diphosphate reductase beta chain: HU724_021490.
(2) dADP <=> dATP. ATP + dADP <=> ADP + dATP (R01137, EC 2.7.4.6). Catalysed by nucleoside-diphosphate kinase: ndk (HU724_022950).
(3) New starting compound: GDP <=> dGDP. dGDP + Thioredoxin disulfide + H2O <=> GDP + Thioredoxin (R02019, EC 1.17.4.1). Catalysed by ribonucleoside-diphosphate reductase alpha chain: HU724_021250; ribonucleoside-diphosphate reductase beta chain: HU724_021490.
(4) dGDP <=> dGTP. ATP + dGDP <=> ADP + dGTP (R01857, EC 2.7.4.6). Catalysed by nucleoside-diphosphate kinase: ndk.
(5) New starting compound: CDP <=> dCDP. dCDP + Thioredoxin disulfide + H2O <=> Thioredoxin + CDP (R02024, EC 1.17.4.1). Catalysed by ribonucleoside-diphosphate reductase alpha chain: HU724_021250; ribonucleoside-diphosphate reductase beta chain: HU724_021490.
(6) dCDP <=> dCTP. ATP + dCDP <=> ADP + dCTP (R02326, EC 2.7.4.6). Catalysed by nucleoside-diphosphate kinase: ndk.
(7) New starting compound: UDP <=> dUDP. dUDP + Thioredoxin disulfide + H2O <=> Thioredoxin + UDP (R02018, EC 1.17.4.1). Catalysed by ribonucleoside-diphosphate reductase alpha chain: HU724_021250; ribonucleoside-diphosphate reductase beta chain: HU724_021490.
(8) dUDP <=> dUTP. ATP + dUDP <=> ADP + dUTP (R02331, EC 2.7.4.6). Catalysed by nucleoside-diphosphate kinase: ndk.

Gluconeogenesis, oxaloacetate => fructose-6P (module M00003, complete in this genome):
(1) Oxaloacetate <=> Phosphoenolpyruvate. ATP + Oxaloacetate <=> ADP + Phosphoenolpyruvate + CO2 (R00341, EC 4.1.1.49). Catalysed by phosphoenolpyruvate carboxykinase (ATP): HU724_002225.
(2) Phosphoenolpyruvate <=> 2-Phospho-D-glycerate. 2-Phospho-D-glycerate <=> Phosphoenolpyruvate + H2O (R00658, EC 4.2.1.11). Catalysed by enolase 1/2/3: eno (HU724_006445).
(3) 2-Phospho-D-glycerate <=> 3-Phospho-D-glycerate (R01518, EC 5.4.2.12). Catalysed by 2,3-bisphosphoglycerate-independent phosphoglycerate mutase: gpmI (HU724_002560).
(4) 3-Phospho-D-glycerate <=> 3-Phospho-D-glyceroyl phosphate. ATP + 3-Phospho-D-glycerate <=> ADP + 3-Phospho-D-glyceroyl phosphate (R01512, EC 2.7.2.3). Catalysed by phosphoglycerate kinase: HU724_026270.
(5) 3-Phospho-D-glyceroyl phosphate <=> D-Glyceraldehyde 3-phosphate. D-Glyceraldehyde 3-phosphate + Orthophosphate + NAD+ <=> 3-Phospho-D-glyceroyl phosphate + NADH + H+ (R01061, EC 1.2.1.12). Catalysed by glyceraldehyde 3-phosphate dehydrogenase (phosphorylating): HU724_019440, gap (HU724_021830).
(6) D-Glyceraldehyde 3-phosphate <=> Glycerone phosphate (R01015, EC 5.3.1.1). Catalysed by triosephosphate isomerase (TIM): tpiA (HU724_004765).
(7) Glycerone phosphate + D-Glyceraldehyde 3-phosphate <=> D-Fructose 1,6-bisphosphate. D-Fructose 1,6-bisphosphate <=> Glycerone phosphate + D-Glyceraldehyde 3-phosphate (R01068, EC 4.1.2.13). Catalysed by fructose-bisphosphate aldolase, class II: fba (HU724_026255).
(8) D-Fructose 1,6-bisphosphate <=> D-Fructose 6-phosphate. D-Fructose 1,6-bisphosphate + H2O <=> D-Fructose 6-phosphate + Orthophosphate (R00762, EC 3.1.3.11). Catalysed by fructose-1,6-bisphosphatase I: HU724_002650.

Lysine degradation, bacteria, L-lysine => glutarate => succinate/acetyl-CoA (module M00957, complete in this genome):
(1) L-Lysine <=> 5-Aminopentanamide. L-Lysine + Oxygen <=> 5-Aminopentanamide + CO2 + H2O (R00449, EC 1.13.12.2). Catalysed by lysine 2-monooxygenase: HU724_025755.
(2) 5-Aminopentanamide <=> 5-Aminopentanoate. 5-Aminopentanamide + H2O <=> 5-Aminopentanoate + Ammonia (R02273, EC 3.5.1.30). Catalysed by 5-aminopentanamidase: HU724_025760.
(3) 5-Aminopentanoate <=> 5-Oxopentanoate. 5-Aminopentanoate + 2-Oxoglutarate <=> 5-Oxopentanoate + L-Glutamate (R02274, EC 2.6.1.48). Catalysed by 5-aminovalerate/4-aminobutyrate aminotransferase: gabT (HU724_001840).
(4) 5-Oxopentanoate <=> Glutarate. 5-Oxopentanoate + NAD+ + H2O <=> Glutarate + NADH + H+ (R02401, EC 1.2.1.20). Catalysed by succinate-semialdehyde dehydrogenase / glutarate-semialdehyde dehydrogenase: gabD (HU724_001835).
(5) Glutarate + 2-Oxoglutarate <=> (S)-2-Hydroxyglutarate + Succinate. Reaction R12216.
(6) (S)-2-Hydroxyglutarate <=> 2-Oxoglutarate. Reaction R12217.
(7) From the product of step 4: Glutarate <=> Glutaryl-CoA. Reaction R13035.
(8) Glutaryl-CoA <=> Crotonoyl-CoA. Glutaryl-CoA + Electron-transferring flavoprotein <=> Crotonoyl-CoA + Reduced electron-transferring flavoprotein + CO2 (R02488, EC 1.3.8.6). Catalysed by glutaryl-CoA dehydrogenase: HU724_001575.
(9) Crotonoyl-CoA <=> (S)-3-Hydroxybutanoyl-CoA. Reaction R03026 (HU724_014865, HU724_009420, fadB), as in step 26 of module M00087.
(10) (S)-3-Hydroxybutanoyl-CoA <=> Acetoacetyl-CoA. Reaction R01975 (HU724_009420, fadB), as in step 27 of module M00087.
(11) Acetoacetyl-CoA <=> Acetyl-CoA. Reaction R00238 (HU724_004205, HU724_009415, HU724_011305, HU724_014855, fadA, HU724_020485), as in step 28 of module M00087.

PreQ1 biosynthesis, GTP => 7-Aminomethyl-7-deazaguanine (module M00988, complete in this genome):
(1) GTP <=> Formamidopyrimidine nucleoside triphosphate. Reaction R00428 (folE, HU724_000750), as in step 1 of module M00126.
